Lipoic acid metabolism - Enterococcus faecium T110
KEGG pathway eft00785
Organism: Enterococcus faecium T110 (Prokaryotes > Bacteria > Bacilli > Enterococcus)
The steps and any description are KEGG's general ones. This genome's genes are matched to them by orthology.
Class: Metabolism > Metabolism of cofactors and vitamins

Pyruvate oxidation, pyruvate => acetyl-CoA (module M00307, complete in this genome):
(1) Pyruvate + Thiamin diphosphate => 2-(alpha-Hydroxyethyl)thiamine diphosphate. Pyruvate + Thiamin diphosphate <=> 2-(alpha-Hydroxyethyl)thiamine diphosphate + CO2 (R00014, EC 1.2.4.1). Catalysed by pyruvate dehydrogenase E1 component subunit alpha: M395_07610; pyruvate dehydrogenase E1 component subunit beta: M395_07615.
(2) 2-(alpha-Hydroxyethyl)thiamine diphosphate + Enzyme N6-(lipoyl)lysine <=> [Dihydrolipoyllysine-residue acetyltransferase] S-acetyldihydrolipoyllysine + Thiamin diphosphate (R03270, EC 1.2.4.1). Catalysed by pyruvate dehydrogenase E1 component subunit alpha: M395_07610; pyruvate dehydrogenase E1 component subunit beta: M395_07615.
(3) [Dihydrolipoyllysine-residue acetyltransferase] S-acetyldihydrolipoyllysine => Acetyl-CoA + Enzyme N6-(dihydrolipoyl)lysine. Acetyl-CoA + Enzyme N6-(dihydrolipoyl)lysine <=> CoA + [Dihydrolipoyllysine-residue acetyltransferase] S-acetyldihydrolipoyllysine (R02569, EC 2.3.1.12). Catalysed by pyruvate dehydrogenase E2 component (dihydrolipoyllysine-residue acetyltransferase): M395_07620.
  Alternative to steps 1-3: Pyruvate => Acetyl-CoA. Pyruvate + CoA + NAD+ <=> Acetyl-CoA + CO2 + NADH + H+ (R00209, EC 1.2.1.104). Catalysed by pyruvate dehydrogenase E1 component subunit alpha: M395_07610; pyruvate dehydrogenase E1 component subunit beta: M395_07615; dihydrolipoyl dehydrogenase: M395_07625; pyruvate dehydrogenase E2 component (dihydrolipoyllysine-residue acetyltransferase): M395_07620. Alternatively: 2 Reduced ferredoxin + Acetyl-CoA + CO2 + 2 H+ <=> 2 Oxidized ferredoxin + Pyruvate + CoA (R01196, EC 1.2.7.1). Catalysed by pyruvate-ferredoxin/flavodoxin oxidoreductase: M395_05810. Alternatively: Pyruvate + CoA + Oxidized flavodoxin <=> Acetyl-CoA + CO2 + Reduced flavodoxin (R10866, EC 1.2.8.1). Catalysed by pyruvate-ferredoxin/flavodoxin oxidoreductase: M395_05810.
(4) Enzyme N6-(dihydrolipoyl)lysine <=> Enzyme N6-(lipoyl)lysine. Enzyme N6-(dihydrolipoyl)lysine + NAD+ <=> Enzyme N6-(lipoyl)lysine + NADH + H+ (R07618, EC 1.8.1.4). Catalysed by dihydrolipoyl dehydrogenase: M395_07625.

Further reactions:
  Dihydrolipoylprotein => Enzyme N6-(dihydrolipoyl)lysine. Dihydrolipoylprotein + Lipoyl-carrier protein E2 <=> Glycine cleavage system H + Enzyme N6-(dihydrolipoyl)lysine (R12432, EC 2.3.1.204). Catalysed by lipoyl-[GcvH]:protein N-lipoyltransferase: M395_03700.
  Dihydrolipoylprotein <=> Lipoylprotein. Dihydrolipoylprotein + NAD+ <=> Lipoylprotein + NADH + H+ (R03815, EC 1.8.1.4). Catalysed by dihydrolipoyl dehydrogenase: M395_07625.
  (R)-Lipoate => Lipoyl-AMP. ATP + (R)-Lipoate <=> Diphosphate + Lipoyl-AMP (R07770, EC 6.3.1.20). Catalysed by lipoate---protein ligase: M395_09910.
  Octanoic acid => [Lipoyl-carrier protein E2]-N6-octanoyl-L-lysine. ATP + Octanoic acid + Lipoyl-carrier protein E2 <=> [Lipoyl-carrier protein E2]-N6-octanoyl-L-lysine + AMP + Diphosphate (R12429, EC 6.3.1.20). Catalysed by lipoate---protein ligase: M395_09910.
  (R)-Lipoate => Lipoylprotein. ATP + (R)-Lipoate + Glycine cleavage system H <=> Lipoylprotein + AMP + Diphosphate (R12433, EC 6.3.1.20). Catalysed by lipoate---protein ligase: M395_09910.
  Dihydrolipoate => Dihydrolipoyl-AMP. ATP + Dihydrolipoate <=> Dihydrolipoyl-AMP + Diphosphate (R12434). Catalysed by lipoate---protein ligase: M395_09910.
  (R)-Lipoate => Enzyme N6-(lipoyl)lysine. ATP + (R)-Lipoate + Lipoyl-carrier protein E2 <=> Enzyme N6-(lipoyl)lysine + AMP + Diphosphate (R12449, EC 6.3.1.20). Catalysed by lipoate---protein ligase: M395_09910.

Other genes on the map:
  M395_02730: glycine cleavage system protein H [K02437]

Modules complete in this genome:
  Pyruvate oxidation, pyruvate => acetyl-CoA (M00307)
